Lactobacillus plantarum strain Nizo1839 (Tjmoutinho/Lactobacillus): Phosphonate and phosphinate metabolism
Organism: Lactiplantibacillus plantarum
3 reactions and 3 genes.
The model file names no subsystems; reactions are grouped by the subsystem or pathway that their identifiers have in BiGG, VMH, KEGG or MetaCyc, so a group may be only a fragment of its pathway.

reaction | equation | compartment | EC | gene rule | PMID
rxn02961_c: CTP:ethanolamine-phosphate cytidylyltransferase | CTP + Ciliatine <-> PPi + H+ + CMPciliatine | cytosol | 2.7.7.14 | 1590_._229_._peg_._1328 | -
rxn02900_c: (2-Aminoethyl)phosphonate:pyruvate aminotransferase | Pyruvate + Ciliatine <-> L-Alanine + Phosphonoacetaldehyde | cytosol | 2.6.1.37 | 1590_._229_._peg_._1069 | -
rxn00537_c: 2-Phosphonoacetaldehyde phosphonohydrolase | H2O + Phosphonoacetaldehyde -> Phosphate + H+ + Acetaldehyde | cytosol | 3.11.1.1 | 1590_._229_._peg_._1068 | -

Genes: 1590_._229_._peg_._1328, 1590_._229_._peg_._1068, 1590_._229_._peg_._1069